One subsystem of Thioalkalivibrio_SEED_model (Leosair/MetNet), a genome-scale metabolic model of an organism or community that the file does not name: 5 reactions and 3 genes.
The model file names no subsystems; reactions are grouped by the subsystem or pathway that their identifiers have in BiGG, VMH, KEGG or MetaCyc, so a group may be only a fragment of its pathway.

1. 3-Hydroxy-L-kynurenine hydrolase, EC 3.7.1.3
   H2O + 3-Hydroxy-L-kynurenine → L-Alanine + H+ + 3-Hydroxyanthranilate  (cytosol_0)
   Genes: fig.6666666.1085916.peg.1749

2. L-Tryptophan decarboxy-lyase, EC 4.1.1.105, 4.1.1.28
   L-Tryptophan + H+ → CO2 + Tryptamine  (cytosol_0)
   Genes: fig.6666666.1085916.peg.943

3. rxn03366, EC 1.2.1.-
   H2O + NADP + 5-(2'-Formylethyl)-4,6-dihydroxypicolinate ⇌ NADPH + 2 H+ + 5-(2'-Carboxyethyl)-4,6-dihydroxypicolinate  (cytosol_0)
   Genes: fig.6666666.1085916.peg.3068

4. rxn03365, EC 1.2.1.-
   H2O + NAD + 5-(2'-Formylethyl)-4,6-dihydroxypicolinate ⇌ NADH + 2 H+ + 5-(2'-Carboxyethyl)-4,6-dihydroxypicolinate  (cytosol_0)
   Genes: fig.6666666.1085916.peg.3068

5. 3 indol 3 ylpyruvate carboxy lyase 2 indol 3 ylacetaldehyde forming, EC 4.1.1.43, 4.1.1.74
   H+ + Indolepyruvate → CO2 + Indoleacetaldehyde  (cytosol_0)
   Genes: fig.6666666.1085916.peg.943

Subsystem: Tryptophan metabolism